Exchange and demand reactions in Streptococcus intermedius
Subsystem of 1338.85 (emmamglass/Bacterial_Pathogens_GENRE_Database), a genome-scale metabolic model of Streptococcus intermedius. It holds 42 reactions.

Boundary reactions, extracellular, both ways: Ca2+; Sulfite; Mg; L-Histidine; FADH2; LL-2,6-Diaminopimelate; Episterol; Mn2+; Tetrathionate; K+; Na+; Co3+; Dethiobiotin; TPP; methymenaquinol 7; H+; mql7; Phosphate; L-Alanine; L-Arginine; L-Asparagine; L-Aspartate; L-Cysteine; L-Glutamine; L-Glutamate; Glycine; L-Isoleucine; L-Leucine; L-Lysine; L-Methionine; L-Phenylalanine; L-Proline; L-Serine; L-Threonine; L-Tryptophan; L-Tyrosine; L-Valine; D-Glucose; Co2+; Fe2+; Cl-.
Boundary reactions, cytosol, leaves the system: Biomass.